Oxidative Phosphorylation in Enterococcus dispar ATCC 51266
Subsystem of EMBL GEMs Enterococcus dispar ATCC 51266, a genome-scale metabolic model of Enterococcus dispar ATCC 51266. It holds 9 reactions and 10 genes.
The model file names no subsystems; reactions are grouped by the subsystem or pathway that their identifiers have in BiGG, VMH, KEGG or MetaCyc, so a group may be only a fragment of its pathway.

1. Calcium transport via ABC system (CA2abc), EC 3.6.3.8
   ATP [cytosol] + H2O [cytosol] + Calcium [extracellular space] -> ADP [cytosol] + Calcium [cytosol] + H+ [cytosol] + Phosphate [cytosol]
   Genes: WP_016172069.1 or RK01_RS08635

2. NADPH Quinone Reductase (Ubiquinone-8) (NADPHQR2)
   H+ + NADPH + Ubiquinone-8 -> NADP+ + Ubiquinol-8  (cytosol)
   Genes: RK01_RS11270 or RK01_RS12230 or RK01_RS13035

3. NADPH Quinone Reductase (Menaquinone-8) (NADPHQR3)
   H+ + Menaquinone 8 + NADPH -> Menaquinol 8 + NADP+  (cytosol)
   Genes: RK01_RS11270

4. Pyruvate oxidase (POX)
   H2O + Pyruvate + Ubiquinone-8 -> Acetate + CO2 + Ubiquinol-8  (cytosol)
   Genes: spxB

5. QRr
   H+ + NADPH + Ubiquinone -> NADP+ + Ubiquinol  (cytosol)
   Genes: RK01_RS13035

6. Thioredoxin reductase (NADPH) (TRDR), EC 1.8.1.9
   H+ + NADPH + Oxidized thioredoxin -> NADP+ + Reduced thioredoxin  (cytosol)
   Genes: ahpF or trxB or RK01_RS07740 or RK01_RS13230

7. Trithionate Reductase (TTONR2pp)
   Ubiquinol-8 [cytosol] + Trithionate [extracellular space] -> 4 H+ [cytosol] + Ubiquinone-8 [cytosol] + Sulfite [extracellular space] + Thiosulfate [extracellular space]

8. Dimethyl sulfoxide reductase (Demethylmenaquinol 8) (DMSOR2e)
   2-Demethylmenaquinol 8 [cytosol] + Dimethyl sulfoxide [extracellular space] -> 2-Demethylmenaquinone 8 [cytosol] + Dimethyl sulfide [extracellular space] + H2O [extracellular space]

9. NADPH Quinone Reductase (2-Demethylmenaquinone-8) (NADPHQR4)
   2-Demethylmenaquinone 8 + H+ + NADPH -> 2-Demethylmenaquinol 8 + NADP+  (cytosol)
   Genes: RK01_RS11270

Genes: WP_016172069.1, RK01_RS08635, RK01_RS11270, RK01_RS12230, RK01_RS13035, spxB, ahpF, trxB, RK01_RS07740, RK01_RS13230